One subsystem of Sphingomonas_sp__MAG_01__testmultiplegenomes_RAST_fbamodel_SEED_model (TheMEMOLab/SalmonMicrobialGenomeAtlas_SMGA), a genome-scale metabolic model of Sphingomonas sp.: 3 reactions and 3 genes.
The model file names no subsystems; reactions are grouped by the subsystem or pathway that their identifiers have in BiGG, VMH, KEGG or MetaCyc, so a group may be only a fragment of its pathway.

- PPi + Carboxyadenylated-MPT-synthases -> ATP + MPT Synthases in the cytosol_0. adenylyltransferase and sulfurtransferase MOCS3 (EC 2.7.7.80), encoded by Sphingomonas_sp._MAG_01__testmultiplegenomes.RAST.CDS.757.
- Molybdopterin + 2 MPT Synthases -> H2O + 8-amino-2,12,12-trihydroxy-4,4a,5a,6,9,10,11,11a,12,12a-decahydro-[1,3,2]dioxaphosphinino[4',5':5,6]pyrano[3,2-g]pteridine 2-oxide + 2 Thiocarboxylated-MPT-synthases in the cytosol_0. thiocarboxylated molybdopterin synthase cyclic pyranopterin monophosphate sulfurtransferase (EC 2.8.1.12), encoded by Sphingomonas_sp._MAG_01__testmultiplegenomes.RAST.CDS.2646.
- S-Adenosyl-L-methionine + GTP + A(H2) <-> L-Methionine + H+ + 5'-Deoxyadenosine + an oxidized electron carrier + (8S)-3',8-cyclo-7,8-dihydroguanosine 5'-triphosphate in the cytosol_0. rxn45425_c0 (EC 4.1.99.22), encoded by Sphingomonas_sp._MAG_01__testmultiplegenomes.RAST.CDS.891.

Subsystem: molybdenum cofactor biosynthesis